Pathway: Biosynthesis of cofactors - Erythrobacter sp. JK5
KEGG pathway eryt01240
Organism: Erythrobacter sp. JK5 (Prokaryotes > Bacteria > Alphaproteobacteria > Erythrobacter)
Projected from a reference pathway through KEGG orthologs, so not all of it need apply to this organism.
Class: Pathway map

Tetrahydrofolate biosynthesis, GTP => THF (module M00126, complete in this genome)
(1) GTP => Formamidopyrimidine nucleoside triphosphate. GTP + H2O <=> Formamidopyrimidine nucleoside triphosphate (R00428, EC 3.5.4.16). Catalysed by GTP cyclohydrolase IA: folE (KDC96_06040).
(2) Formamidopyrimidine nucleoside triphosphate => 2,5-Diaminopyrimidine nucleoside triphosphate. Formamidopyrimidine nucleoside triphosphate + H2O <=> 2,5-Diaminopyrimidine nucleoside triphosphate + Formate (R05046, EC 3.5.4.16). Catalysed by GTP cyclohydrolase IA: folE.
(3) 2,5-Diaminopyrimidine nucleoside triphosphate <=> 2,5-Diamino-6-(5'-triphosphoryl-3',4'-trihydroxy-2'-oxopentyl)-amino-4-oxopyrimidine (R05048, EC 3.5.4.16). Catalysed by GTP cyclohydrolase IA: folE.
(4) 2,5-Diamino-6-(5'-triphosphoryl-3',4'-trihydroxy-2'-oxopentyl)-amino-4-oxopyrimidine => 7,8-Dihydroneopterin 3'-triphosphate. 7,8-Dihydroneopterin 3'-triphosphate + H2O <=> 2,5-Diamino-6-(5'-triphosphoryl-3',4'-trihydroxy-2'-oxopentyl)-amino-4-oxopyrimidine (R04639, EC 3.5.4.16). Catalysed by GTP cyclohydrolase IA: folE.
(5) 7,8-Dihydroneopterin 3'-triphosphate => Dihydroneopterin phosphate. Reaction R04638. No gene is listed for this step.
(6) Dihydroneopterin phosphate => 7,8-Dihydroneopterin. Reaction R04621. No gene is listed for this step.
- Alternative to steps 5-6: 7,8-Dihydroneopterin 3'-triphosphate => 7,8-Dihydroneopterin. 7,8-Dihydroneopterin 3'-triphosphate + 3 H2O <=> 7,8-Dihydroneopterin + 3 Orthophosphate (R04620, EC 3.1.3.1). Catalysed by alkaline phosphatase: KDC96_11915; alkaline phosphatase D: KDC96_08310.
(7) 7,8-Dihydroneopterin => 6-(Hydroxymethyl)-7,8-dihydropterin. 7,8-Dihydroneopterin <=> Glycolaldehyde + 6-(Hydroxymethyl)-7,8-dihydropterin (R03504, EC 4.1.2.25). Catalysed by 7,8-dihydroneopterin aldolase/epimerase/oxygenase: KDC96_07840.
(8) 6-(Hydroxymethyl)-7,8-dihydropterin => 6-Hydroxymethyl-7,8-dihydropterin diphosphate. ATP + 6-(Hydroxymethyl)-7,8-dihydropterin <=> AMP + 6-Hydroxymethyl-7,8-dihydropterin diphosphate (R03503, EC 2.7.6.3). Catalysed by 2-amino-4-hydroxy-6-hydroxymethyldihydropteridine diphosphokinase: folK (KDC96_10505).
(9) From the product of step 7: 6-(Hydroxymethyl)-7,8-dihydropterin => Dihydropteroate. 6-(Hydroxymethyl)-7,8-dihydropterin + 4-Aminobenzoate <=> Dihydropteroate + H2O (R03066, EC 2.5.1.15). Catalysed by dihydropteroate synthase: folP (KDC96_08315).
(10) From the product of step 8: 6-Hydroxymethyl-7,8-dihydropterin diphosphate => Dihydropteroate. 6-Hydroxymethyl-7,8-dihydropterin diphosphate + 4-Aminobenzoate <=> Diphosphate + Dihydropteroate (R03067, EC 2.5.1.15). Catalysed by dihydropteroate synthase: folP.
(11) Dihydropteroate => Dihydrofolate. ATP + Dihydropteroate + L-Glutamate <=> ADP + Orthophosphate + Dihydrofolate (R02237, EC 6.3.2.12, 6.3.2.17). Catalysed by dihydrofolate synthase / folylpolyglutamate synthase: KDC96_03430.
(12) Dihydrofolate <=> Tetrahydrofolate. Tetrahydrofolate + NAD+ <=> Dihydrofolate + NADH + H+ (R00936, EC 1.5.1.3). Catalysed by dihydrofolate reductase: KDC96_13585. Alternatively: Tetrahydrofolate + NADP+ <=> Dihydrofolate + NADPH + H+ (R00939, EC 1.5.1.3). Catalysed by dihydrofolate reductase: KDC96_13585.

Pyrimidine ribonucleotide biosynthesis, UMP => UDP/UTP,CDP/CTP (module M00052, complete in this genome)
(1) UMP <=> UDP. ATP + UMP <=> ADP + UDP (R00158, EC 2.7.4.22). Catalysed by uridylate kinase: KDC96_07285.
(2) UDP <=> UTP. ATP + UDP <=> ADP + UTP (R00156, EC 2.7.4.6). Catalysed by nucleoside-diphosphate kinase: ndk (KDC96_02160).
(3) UTP => CTP. ATP + UTP + Ammonia <=> ADP + Orthophosphate + CTP (R00571, EC 6.3.4.2). Catalysed by CTP synthase: KDC96_04540. Alternatively: ATP + UTP + L-Glutamine + H2O <=> ADP + Orthophosphate + CTP + L-Glutamate (R00573, EC 6.3.4.2). Catalysed by CTP synthase: KDC96_04540.
(4) CTP <=> CDP. ATP + CDP <=> ADP + CTP (R00570, EC 2.7.4.6). Catalysed by nucleoside-diphosphate kinase: ndk.

NAD biosynthesis, aspartate => quinolinate => NAD (module M00115, complete in this genome)
(1) L-Aspartate => Iminoaspartate. L-Aspartate + Oxygen <=> Iminoaspartate + Hydrogen peroxide (R00481, EC 1.4.3.16). Catalysed by L-aspartate oxidase: nadB (KDC96_11605).
(2) Iminoaspartate => Quinolinate. Quinolinate + 2 H2O + Orthophosphate <=> Iminoaspartate + Glycerone phosphate (R04292, EC 2.5.1.72). Catalysed by quinolinate synthase: nadA (KDC96_09710).
(3) Quinolinate => Nicotinate D-ribonucleotide. Nicotinate D-ribonucleotide + Diphosphate + CO2 <=> Quinolinate + 5-Phospho-alpha-D-ribose 1-diphosphate (R03348, EC 2.4.2.19). Catalysed by nicotinate-nucleotide pyrophosphorylase (carboxylating): nadC (KDC96_12620).
(4) Nicotinate D-ribonucleotide => Deamino-NAD+. ATP + Nicotinate D-ribonucleotide <=> Diphosphate + Deamino-NAD+ (R03005, EC 2.7.7.18). Catalysed by nicotinate-nucleotide adenylyltransferase: KDC96_13190.
(5) Deamino-NAD+ => NAD+. ATP + Deamino-NAD+ + L-Glutamine + H2O <=> AMP + Diphosphate + NAD+ + L-Glutamate (R00257, EC 6.3.5.1). Catalysed by NAD+ synthase (glutamine-hydrolysing): KDC96_02655.

Coenzyme A biosynthesis, pantothenate => CoA (module M00120, complete in this genome)
(1) Pantothenate => D-4'-Phosphopantothenate. ATP + Pantothenate <=> ADP + D-4'-Phosphopantothenate (R03018, EC 2.7.1.33). Catalysed by type III pantothenate kinase: KDC96_04430.
(2) D-4'-Phosphopantothenate => (R)-4'-Phosphopantothenoyl-L-cysteine. CTP + D-4'-Phosphopantothenate + L-Cysteine <=> CMP + Diphosphate + (R)-4'-Phosphopantothenoyl-L-cysteine (R04231, EC 6.3.2.5). Catalysed by phosphopantothenoylcysteine decarboxylase / phosphopantothenate---cysteine ligase: KDC96_15535.
(3) (R)-4'-Phosphopantothenoyl-L-cysteine => Pantetheine 4'-phosphate. (R)-4'-Phosphopantothenoyl-L-cysteine <=> Pantetheine 4'-phosphate + CO2 (R03269, EC 4.1.1.36). Catalysed by phosphopantothenoylcysteine decarboxylase / phosphopantothenate---cysteine ligase: KDC96_15535.
(4) Pantetheine 4'-phosphate => Dephospho-CoA. ATP + Pantetheine 4'-phosphate <=> Diphosphate + Dephospho-CoA (R03035, EC 2.7.7.3). Catalysed by pantetheine-phosphate adenylyltransferase: coaD (KDC96_05450).
(5) Dephospho-CoA => CoA. ATP + Dephospho-CoA <=> ADP + CoA (R00130, EC 2.7.1.24). Catalysed by dephospho-CoA kinase: coaE (KDC96_12950).

Molybdenum cofactor biosynthesis, GTP => molybdenum cofactor (module M00880, complete in this genome)
(1) GTP => (8S)-3',8-Cyclo-7,8-dihydroguanosine 5'-triphosphate. GTP + S-Adenosyl-L-methionine + Reduced acceptor <=> (8S)-3',8-Cyclo-7,8-dihydroguanosine 5'-triphosphate + 5'-Deoxyadenosine + L-Methionine + Acceptor (R09394, EC 4.1.99.22). Catalysed by GTP 3',8-cyclase: moaA (KDC96_06880), moaA (KDC96_07830).
(2) (8S)-3',8-Cyclo-7,8-dihydroguanosine 5'-triphosphate => Precursor Z. (8S)-3',8-Cyclo-7,8-dihydroguanosine 5'-triphosphate + H2O <=> Precursor Z + Diphosphate (R11372, EC 4.6.1.17). Catalysed by cyclic pyranopterin monophosphate synthase: moaC (KDC96_04495).
(3) Precursor Z => Molybdopterin. Precursor Z + 2 Thiocarboxy-[sulfur-carrier protein] <=> Molybdopterin + 2 Sulfur-carrier protein (R09395, EC 2.8.1.12). Catalysed by molybdopterin synthase catalytic subunit: KDC96_06870, KDC96_07820.
(4) Molybdopterin => Adenylated molybdopterin. ATP + Molybdopterin <=> Diphosphate + Adenylated molybdopterin (R09726, EC 2.7.7.75). Catalysed by molybdopterin adenylyltransferase: moaB (KDC96_04065), KDC96_06865.
(5) Adenylated molybdopterin => Molybdoenzyme molybdenum cofactor. Adenylated molybdopterin + Molybdate <=> Molybdoenzyme molybdenum cofactor + AMP + H2O (R09735, EC 2.10.1.1). Catalysed by molybdopterin molybdotransferase: KDC96_04490, KDC96_06860.

Adenine ribonucleotide biosynthesis, IMP => ADP,ATP (module M00049, complete in this genome)
(1) IMP => N6-(1,2-Dicarboxyethyl)-AMP. GTP + IMP + L-Aspartate <=> GDP + Orthophosphate + N6-(1,2-Dicarboxyethyl)-AMP (R01135, EC 6.3.4.4). Catalysed by adenylosuccinate synthase: KDC96_08590.
(2) N6-(1,2-Dicarboxyethyl)-AMP => AMP. N6-(1,2-Dicarboxyethyl)-AMP <=> Fumarate + AMP (R01083, EC 4.3.2.2). Catalysed by adenylosuccinate lyase: KDC96_03465.
(3) AMP => ADP. ATP + AMP <=> 2 ADP (R00127, EC 2.7.4.3). Catalysed by adenylate kinase: KDC96_03005.
(4) ADP => ATP. ATP + NDP <=> ADP + Nucleoside triphosphate (R00331, EC 2.7.4.6). Catalysed by nucleoside-diphosphate kinase: ndk.

Lipoic acid biosynthesis, plants and bacteria, octanoyl-ACP => dihydrolipoyl-E2/H (module M00881, complete in this genome)
(1) Octanoyl-[acp] => [Lipoyl-carrier protein E2]-N6-octanoyl-L-lysine. Octanoyl-[acp] + Lipoyl-carrier protein E2 <=> [Lipoyl-carrier protein E2]-N6-octanoyl-L-lysine + Acyl-carrier protein (R12427, EC 2.3.1.181). Catalysed by lipoyl(octanoyl) transferase: lipB (KDC96_09735).
(2) [Lipoyl-carrier protein E2]-N6-octanoyl-L-lysine => Enzyme N6-(dihydrolipoyl)lysine. [Lipoyl-carrier protein E2]-N6-octanoyl-L-lysine + [Fe-S] cluster scaffold protein carrying a [4Fe-4S]2+ cluster + 2 S-Adenosyl-L-methionine + 2 Reduced [2Fe-2S] ferredoxin + 8 H+ <=> Enzyme N6-(dihydrolipoyl)lysine + [Fe-S] cluster scaffold protein + 2 Hydrogen sulfide + 4 Fe2+ + 2 L-Methionine + 2 5'-Deoxyadenosine + 2 Oxidized [2Fe-2S] ferredoxin (R12423, EC 2.8.1.8). Catalysed by lipoyl synthase: lipA (KDC96_04670).
(3) From the substrate of step 1: Octanoyl-[acp] => [Glycine cleavage system H]-N6-octanoyl-L-lysine. Octanoyl-[acp] + Glycine cleavage system H <=> [Glycine cleavage system H]-N6-octanoyl-L-lysine + Acyl-carrier protein (R12428, EC 2.3.1.181). Catalysed by lipoyl(octanoyl) transferase: lipB.
(4) [Glycine cleavage system H]-N6-octanoyl-L-lysine => Dihydrolipoylprotein. [Glycine cleavage system H]-N6-octanoyl-L-lysine + [Fe-S] cluster scaffold protein carrying a [4Fe-4S]2+ cluster + 2 S-Adenosyl-L-methionine + 2 Reduced [2Fe-2S] ferredoxin + 8 H+ <=> Dihydrolipoylprotein + [Fe-S] cluster scaffold protein + 2 Hydrogen sulfide + 4 Fe2+ + 2 L-Methionine + 2 5'-Deoxyadenosine + 2 Oxidized [2Fe-2S] ferredoxin (R12424, EC 2.8.1.8). Catalysed by lipoyl synthase: lipA.

Glutathione biosynthesis, glutamate => glutathione (module M00118, complete in this genome)
(1) L-Glutamate => gamma-L-Glutamyl-L-cysteine. ATP + L-Glutamate + L-Cysteine <=> ADP + Orthophosphate + gamma-L-Glutamyl-L-cysteine (R00894, EC 6.3.2.2). Catalysed by glutamate---cysteine ligase: KDC96_07710.
(2) gamma-L-Glutamyl-L-cysteine => Glutathione. ATP + gamma-L-Glutamyl-L-cysteine + Glycine <=> ADP + Orthophosphate + Glutathione (R00497, EC 6.3.2.3). Catalysed by glutathione synthase: gshB (KDC96_04940).

Heme biosynthesis, plants and bacteria, glutamate => heme (module M00121, partly present)
(1) L-Glutamate => L-Glutamyl-tRNA(Glu). tRNA(Glu) + L-Glutamate + ATP <=> L-Glutamyl-tRNA(Glu) + Diphosphate + AMP (R05578, EC 6.1.1.17). Catalysed by glutamyl-tRNA synthetase: KDC96_04475, KDC96_14630.
(2) L-Glutamyl-tRNA(Glu) => (S)-4-Amino-5-oxopentanoate. Reaction R04109. No gene is listed for this step.
(3) (S)-4-Amino-5-oxopentanoate => 5-Aminolevulinate. Reaction R02272. No gene is listed for this step.
(4) 5-Aminolevulinate => Porphobilinogen. 2 5-Aminolevulinate <=> Porphobilinogen + 2 H2O (R00036, EC 4.2.1.24). Catalysed by porphobilinogen synthase: hemB (KDC96_13110).
(5) Porphobilinogen => Hydroxymethylbilane. 4 Porphobilinogen + H2O <=> Hydroxymethylbilane + 4 Ammonia (R00084, EC 2.5.1.61). Catalysed by hydroxymethylbilane synthase: hemC (KDC96_01880).
(6) Hydroxymethylbilane => Uroporphyrinogen III. Hydroxymethylbilane <=> Uroporphyrinogen III + H2O (R03165, EC 4.2.1.75). Catalysed by uroporphyrinogen-III synthase: KDC96_01885.
(7) Uroporphyrinogen III => Coproporphyrinogen III. Uroporphyrinogen III <=> Coproporphyrinogen III + 4 CO2 (R03197, EC 4.1.1.37). Catalysed by uroporphyrinogen decarboxylase: KDC96_12970.
(8) Coproporphyrinogen III => Protoporphyrinogen IX. Coproporphyrinogen III + Oxygen <=> Protoporphyrinogen IX + 2 CO2 + 2 H2O (R03220, EC 1.3.3.3). Catalysed by coproporphyrinogen III oxidase: hemF (KDC96_00465). Alternatively: Coproporphyrinogen III + 2 S-Adenosyl-L-methionine <=> Protoporphyrinogen IX + 2 CO2 + 2 L-Methionine + 2 5'-Deoxyadenosine (R06895, EC 1.3.98.3). Catalysed by oxygen-independent coproporphyrinogen III oxidase: hemN (KDC96_06820).
(9) Protoporphyrinogen IX => Protoporphyrin. Protoporphyrinogen IX + 3 Acceptor <=> Protoporphyrin + 3 Reduced acceptor (R12605, EC 1.3.99.-). Catalysed by protoporphyrinogen IX oxidase: KDC96_12975.
(10) Protoporphyrin => Heme. Protoporphyrin + Fe2+ <=> Heme + 2 H+ (R00310, EC 4.98.1.1). Catalysed by protoporphyrin/coproporphyrin ferrochelatase: KDC96_10555.

Riboflavin biosynthesis, plants and bacteria, GTP => riboflavin/FMN/FAD (module M00125, partly present)
(1) GTP => 2,5-Diamino-6-(5-phospho-D-ribosylamino)pyrimidin-4(3H)-one. GTP + 4 H2O <=> Formate + 2,5-Diamino-6-(5-phospho-D-ribosylamino)pyrimidin-4(3H)-one + 2 Orthophosphate (R00425, EC 3.5.4.25). Catalysed by GTP cyclohydrolase II: ribA (KDC96_11925); 3,4-dihydroxy 2-butanone 4-phosphate synthase / GTP cyclohydrolase II: ribB (KDC96_05280).
(2) 2,5-Diamino-6-(5-phospho-D-ribosylamino)pyrimidin-4(3H)-one => 5-Amino-6-(5'-phosphoribosylamino)uracil. 2,5-Diamino-6-(5-phospho-D-ribosylamino)pyrimidin-4(3H)-one + H2O <=> 5-Amino-6-(5'-phosphoribosylamino)uracil + Ammonia (R03459, EC 3.5.4.26). Catalysed by diaminohydroxyphosphoribosylaminopyrimidine deaminase / 5-amino-6-(5-phosphoribosylamino)uracil reductase: ribD (KDC96_09955).
(3) 5-Amino-6-(5'-phosphoribosylamino)uracil => 5-Amino-6-(5'-phospho-D-ribitylamino)uracil. 5-Amino-6-(5'-phospho-D-ribitylamino)uracil + NADP+ <=> 5-Amino-6-(5'-phosphoribosylamino)uracil + NADPH + H+ (R03458, EC 1.1.1.193). Catalysed by diaminohydroxyphosphoribosylaminopyrimidine deaminase / 5-amino-6-(5-phosphoribosylamino)uracil reductase: ribD.
(4) 5-Amino-6-(5'-phospho-D-ribitylamino)uracil => 5-Amino-6-(1-D-ribitylamino)uracil. Reaction R07280. No gene is listed for this step.
(5) New starting compound: D-Ribulose 5-phosphate => L-3,4-Dihydroxybutan-2-one 4-phosphate. D-Ribulose 5-phosphate <=> L-3,4-Dihydroxybutan-2-one 4-phosphate + Formate (R07281, EC 4.1.99.12). Catalysed by 3,4-dihydroxy 2-butanone 4-phosphate synthase / GTP cyclohydrolase II: ribB.
(6) 5-Amino-6-(1-D-ribitylamino)uracil + L-3,4-Dihydroxybutan-2-one 4-phosphate => 6,7-Dimethyl-8-(D-ribityl)lumazine. 5-Amino-6-(1-D-ribitylamino)uracil + L-3,4-Dihydroxybutan-2-one 4-phosphate <=> 6,7-Dimethyl-8-(D-ribityl)lumazine + 2 H2O + Orthophosphate (R04457, EC 2.5.1.78). Catalysed by 6,7-dimethyl-8-ribityllumazine synthase: KDC96_05285.
(7) 6,7-Dimethyl-8-(D-ribityl)lumazine => Riboflavin. 2 6,7-Dimethyl-8-(D-ribityl)lumazine <=> Riboflavin + 5-Amino-6-(1-D-ribitylamino)uracil (R00066, EC 2.5.1.9). Catalysed by riboflavin synthase: KDC96_09960.
(8) Riboflavin => FMN. ATP + Riboflavin <=> ADP + FMN (R00549, EC 2.7.1.26). Catalysed by riboflavin kinase / FMN adenylyltransferase: KDC96_13580.
(9) FMN => FAD. ATP + FMN <=> Diphosphate + FAD (R00161, EC 2.7.7.2). Catalysed by riboflavin kinase / FMN adenylyltransferase: KDC96_13580.

Pimeloyl-ACP biosynthesis, BioC-BioH pathway, malonyl-ACP => pimeloyl-ACP (module M00572, partly present)
(1) Malonyl-[acyl-carrier protein] => Malonyl-[acp] methyl ester. Reaction R09543. No gene is listed for this step.
(2) Malonyl-[acp] methyl ester => 3-Ketoglutaryl-[acp] methyl ester. Malonyl-[acp] methyl ester + Malonyl-[acyl-carrier protein] <=> 3-Ketoglutaryl-[acp] methyl ester + CO2 + Acyl-carrier protein (R10115, EC 2.3.1.179, 2.3.1.41). Catalysed by 3-oxoacyl-[acyl-carrier-protein] synthase I: KDC96_04275; 3-oxoacyl-[acyl-carrier-protein] synthase II: fabF (KDC96_07075).
(3) 3-Ketoglutaryl-[acp] methyl ester => 3-Hydroxyglutaryl-[acp] methyl ester. 3-Ketoglutaryl-[acp] methyl ester + NADPH + H+ <=> 3-Hydroxyglutaryl-[acp] methyl ester + NADP+ (R10116, EC 1.1.1.100). Catalysed by 3-oxoacyl-[acyl-carrier protein] reductase: KDC96_01085, KDC96_01625, fabG (KDC96_03735), KDC96_03870.
(4) 3-Hydroxyglutaryl-[acp] methyl ester => Enoylglutaryl-[acp] methyl ester. 3-Hydroxyglutaryl-[acp] methyl ester <=> Enoylglutaryl-[acp] methyl ester + H2O (R10117, EC 4.2.1.59). Catalysed by 3-hydroxyacyl-[acyl-carrier-protein] dehydratase: fabZ (KDC96_07245).
(5) Enoylglutaryl-[acp] methyl ester => Glutaryl-[acp] methyl ester. Enoylglutaryl-[acp] methyl ester + NADPH + H+ <=> Glutaryl-[acp] methyl ester + NADP+ (R10118, EC 1.3.1.10). Catalysed by enoyl-[acyl-carrier protein] reductase I: KDC96_04280, fabI (KDC96_13440).
(6) Glutaryl-[acp] methyl ester => 3-Ketopimeloyl-[acp] methyl ester. Glutaryl-[acp] methyl ester + Malonyl-[acyl-carrier protein] <=> 3-Ketopimeloyl-[acp] methyl ester + CO2 + Acyl-carrier protein (R10119, EC 2.3.1.179, 2.3.1.41). Catalysed by 3-oxoacyl-[acyl-carrier-protein] synthase I: KDC96_04275; 3-oxoacyl-[acyl-carrier-protein] synthase II: fabF.
(7) 3-Ketopimeloyl-[acp] methyl ester => 3-Hydroxypimeloyl-[acp] methyl ester. 3-Ketopimeloyl-[acp] methyl ester + NADPH + H+ <=> 3-Hydroxypimeloyl-[acp] methyl ester + NADP+ (R10120, EC 1.1.1.100). Catalysed by 3-oxoacyl-[acyl-carrier protein] reductase: KDC96_01085, KDC96_01625, fabG, KDC96_03870.
(8) 3-Hydroxypimeloyl-[acp] methyl ester => Enoylpimeloyl-[acp] methyl ester. 3-Hydroxypimeloyl-[acp] methyl ester <=> Enoylpimeloyl-[acp] methyl ester + H2O (R10121, EC 4.2.1.59). Catalysed by 3-hydroxyacyl-[acyl-carrier-protein] dehydratase: fabZ.
(9) Enoylpimeloyl-[acp] methyl ester => Pimeloyl-[acyl-carrier protein] methyl ester. Enoylpimeloyl-[acp] methyl ester + NADPH + H+ <=> Pimeloyl-[acyl-carrier protein] methyl ester + NADP+ (R10122, EC 1.3.1.10). Catalysed by enoyl-[acyl-carrier protein] reductase I: KDC96_04280, fabI.
(10) Pimeloyl-[acyl-carrier protein] methyl ester => Pimeloyl-[acyl-carrier protein]. Reaction R09725. No gene is listed for this step.

De novo pyrimidine biosynthesis, glutamine (+ PRPP) => UMP (module M00051, partly present)
(1) L-Glutamine => Carbamoyl phosphate. 2 ATP + L-Glutamine + HCO3- + H2O <=> 2 ADP + Orthophosphate + L-Glutamate + Carbamoyl phosphate (R00575, EC 6.3.5.5). Catalysed by carbamoyl-phosphate synthase large subunit: carB (KDC96_05335); carbamoyl-phosphate synthase small subunit: carA (KDC96_05345).
(2) Carbamoyl phosphate => N-Carbamoyl-L-aspartate. Carbamoyl phosphate + L-Aspartate <=> Orthophosphate + N-Carbamoyl-L-aspartate (R01397, EC 2.1.3.2). Catalysed by aspartate carbamoyltransferase catalytic subunit: KDC96_09555.
(3) N-Carbamoyl-L-aspartate => (S)-Dihydroorotate. (S)-Dihydroorotate + H2O <=> N-Carbamoyl-L-aspartate (R01993, EC 3.5.2.3). Catalysed by dihydroorotase: pyrC (KDC96_07765), KDC96_09550.
(4) (S)-Dihydroorotate => Orotate. (S)-Dihydroorotate + Quinone <=> Orotate + Hydroquinone (R01868, EC 1.3.5.2). Catalysed by dihydroorotate dehydrogenase: KDC96_12775.
(5) Orotate + 5-Phospho-alpha-D-ribose 1-diphosphate => Orotidine 5'-phosphate. Orotidine 5'-phosphate + Diphosphate <=> Orotate + 5-Phospho-alpha-D-ribose 1-diphosphate (R01870, EC 2.4.2.10). Catalysed by orotate phosphoribosyltransferase: pyrE (KDC96_07900).
(6) Orotidine 5'-phosphate => UMP. Orotidine 5'-phosphate <=> UMP + CO2 (R00965, EC 4.1.1.23). Catalysed by orotidine-5'-phosphate decarboxylase: pyrF (KDC96_03455).

Ubiquinone biosynthesis, prokaryotes, chorismate (+ polyprenyl-PP) => ubiquinol (module M00117, partly present)
(1) Chorismate <=> 4-Hydroxybenzoate. Reaction R01302. No gene is listed for this step.
(2) 4-Hydroxybenzoate + all-trans-Polyprenyl diphosphate => 4-Hydroxy-3-polyprenylbenzoate. all-trans-Polyprenyl diphosphate + 4-Hydroxybenzoate <=> 4-Hydroxy-3-polyprenylbenzoate + Diphosphate (R05000, EC 2.5.1.39). Catalysed by 4-hydroxybenzoate polyprenyltransferase: KDC96_07695.
(3) 4-Hydroxy-3-polyprenylbenzoate => 2-Polyprenylphenol. Reaction R04985. No gene is listed for this step.
(4) 2-Polyprenylphenol => 2-Polyprenyl-6-hydroxyphenol. Reaction R08768. No gene is listed for this step.
(5) 2-Polyprenyl-6-hydroxyphenol => 2-Polyprenyl-6-methoxyphenol. 2-Polyprenyl-6-hydroxyphenol + S-Adenosyl-L-methionine <=> 2-Polyprenyl-6-methoxyphenol + S-Adenosyl-L-homocysteine (R08769, EC 2.1.1.222). Catalysed by 2-polyprenyl-6-hydroxyphenyl methylase / 3-demethylubiquinone-9 3-methyltransferase: ubiG (KDC96_14705).
(6) 2-Polyprenyl-6-methoxyphenol => 2-Methoxy-6-all-trans-polyprenyl-1,4-benzoquinol. 2-Polyprenyl-6-methoxyphenol + Oxygen <=> 2-Methoxy-6-all-trans-polyprenyl-1,4-benzoquinol + H2O (R12658, EC 1.14.13.-). Catalysed by 2-octaprenyl-6-methoxyphenol hydroxylase: KDC96_01895.
(7) 2-Methoxy-6-all-trans-polyprenyl-1,4-benzoquinol => 5-Methoxy-2-methyl-3-(all-trans-polyprenyl)benzene-1,4-diol. S-Adenosyl-L-methionine + 2-Methoxy-6-all-trans-polyprenyl-1,4-benzoquinol <=> S-Adenosyl-L-homocysteine + 5-Methoxy-2-methyl-3-(all-trans-polyprenyl)benzene-1,4-diol (R09737, EC 2.1.1.201). Catalysed by demethylmenaquinone methyltransferase / 2-methoxy-6-polyprenyl-1,4-benzoquinol methylase: KDC96_15520.
(8) 5-Methoxy-2-methyl-3-(all-trans-polyprenyl)benzene-1,4-diol => 3-Demethylubiquinol. 5-Methoxy-2-methyl-3-(all-trans-polyprenyl)benzene-1,4-diol + Reduced acceptor + Oxygen <=> 3-Demethylubiquinol + Acceptor + H2O (R12067, EC 1.14.99.60). Catalysed by 3-demethoxyubiquinol 3-hydroxylase: KDC96_13220.
(9) 3-Demethylubiquinol => Ubiquinol. S-Adenosyl-L-methionine + 3-Demethylubiquinol <=> S-Adenosyl-L-homocysteine + Ubiquinol (R12657, EC 2.1.1.64). Catalysed by 2-polyprenyl-6-hydroxyphenyl methylase / 3-demethylubiquinone-9 3-methyltransferase: ubiG.

Siroheme biosynthesis, glutamyl-tRNA => siroheme (module M00846, partly present)
(1) L-Glutamyl-tRNA(Glu) => (S)-4-Amino-5-oxopentanoate. Reaction R04109. No gene is listed for this step.
(2) (S)-4-Amino-5-oxopentanoate => 5-Aminolevulinate. Reaction R02272. No gene is listed for this step.
(3) 5-Aminolevulinate => Porphobilinogen. Reaction R00036 (hemB), as in step 4 of module M00121.
(4) Porphobilinogen => Hydroxymethylbilane. Reaction R00084 (hemC), as in step 5 of module M00121.
(5) Hydroxymethylbilane => Uroporphyrinogen III. Reaction R03165 (KDC96_01885), as in step 6 of module M00121.
(6) Uroporphyrinogen III => Precorrin 2. 2 S-Adenosyl-L-methionine + Uroporphyrinogen III <=> 2 S-Adenosyl-L-homocysteine + Precorrin 2 (R03194, EC 2.1.1.107). Catalysed by uroporphyrin-III C-methyltransferase / precorrin-2 dehydrogenase / sirohydrochlorin ferrochelatase: KDC96_08565; uroporphyrin-III C-methyltransferase: cobA (KDC96_08720).
(7) Precorrin 2 => Sirohydrochlorin. Precorrin 2 + NAD+ <=> Sirohydrochlorin + NADH + H+ (R03947, EC 1.3.1.76). Catalysed by uroporphyrin-III C-methyltransferase / precorrin-2 dehydrogenase / sirohydrochlorin ferrochelatase: KDC96_08565.
(8) Sirohydrochlorin => Siroheme. Siroheme + 2 H+ <=> Fe2+ + Sirohydrochlorin (R02864, EC 4.99.1.4). Catalysed by uroporphyrin-III C-methyltransferase / precorrin-2 dehydrogenase / sirohydrochlorin ferrochelatase: KDC96_08565.

NAD biosynthesis, tryptophan => quinolinate => NAD (module M00912, partly present)
(1) L-Tryptophan => L-Formylkynurenine. L-Tryptophan + Oxygen <=> L-Formylkynurenine (R00678, EC 1.13.11.11, 1.13.11.52). Catalysed by tryptophan 2,3-dioxygenase: KDC96_14325; indoleamine 2,3-dioxygenase: KDC96_04900.
(2) L-Formylkynurenine => L-Kynurenine. L-Formylkynurenine + H2O <=> Formate + L-Kynurenine (R01959, EC 3.5.1.9). Catalysed by arylformamidase: kynB (KDC96_14330).
(3) L-Kynurenine => 3-Hydroxy-L-kynurenine. Reaction R01960. No gene is listed for this step.
(4) 3-Hydroxy-L-kynurenine => 3-Hydroxyanthranilate. 3-Hydroxy-L-kynurenine + H2O <=> 3-Hydroxyanthranilate + L-Alanine (R02668, EC 3.7.1.3). Catalysed by kynureninase: kynU (KDC96_14335).
(5) 3-Hydroxyanthranilate => 2-Amino-3-carboxymuconate semialdehyde. Reaction R02665. No gene is listed for this step.
(6) 2-Amino-3-carboxymuconate semialdehyde => Quinolinate. Quinolinate + H2O <=> 2-Amino-3-carboxymuconate semialdehyde (R04293). Non-enzymatic.
(7) Quinolinate => Nicotinate D-ribonucleotide. Reaction R03348 (nadC), as in step 3 of module M00115.
(8) Nicotinate D-ribonucleotide => Deamino-NAD+. Reaction R03005 (KDC96_13190), as in step 4 of module M00115.
(9) Deamino-NAD+ => NAD+. Reaction R00257 (KDC96_02655), as in step 5 of module M00115.

Thiamine biosynthesis, prokaryotes, AIR (+ DXP/tyrosine) => TMP/TPP (module M00127, partly present)
(1) Sulfur-carrier protein => Adenylyl-[sulfur-carrier protein]. Reaction R07459. No gene is listed for this step.
(2) Adenylyl-[sulfur-carrier protein] => Thiocarboxy-[sulfur-carrier protein]. Reaction R07461. No gene is listed for this step.
(3) New starting compound: L-Tyrosine => Iminoglycine. Reaction R10246. No gene is listed for this step.
(4) 1-Deoxy-D-xylulose 5-phosphate + Iminoglycine + Thiocarboxy-[sulfur-carrier protein] => 2-[(2R,5Z)-2-Carboxy-4-methylthiazol-5(2H)-ylidene]ethyl phosphate. 1-Deoxy-D-xylulose 5-phosphate + Iminoglycine + Thiocarboxy-[sulfur-carrier protein] <=> 2-[(2R,5Z)-2-Carboxy-4-methylthiazol-5(2H)-ylidene]ethyl phosphate + Sulfur-carrier protein + 2 H2O (R10247, EC 2.8.1.10). Catalysed by thiazole synthase: KDC96_12800.
(5) 2-[(2R,5Z)-2-Carboxy-4-methylthiazol-5(2H)-ylidene]ethyl phosphate => 2-(2-Carboxy-4-methylthiazol-5-yl)ethyl phosphate. Reaction R09977. No gene is listed for this step.
(6) New starting compound: Aminoimidazole ribotide => 4-Amino-2-methyl-5-(phosphooxymethyl)pyrimidine. Aminoimidazole ribotide + S-Adenosyl-L-methionine <=> 4-Amino-2-methyl-5-(phosphooxymethyl)pyrimidine + 5'-Deoxyadenosine + L-Methionine + Formate + CO (R03472, EC 4.1.99.17). Catalysed by phosphomethylpyrimidine synthase: thiC (KDC96_00145).
(7) 4-Amino-2-methyl-5-(phosphooxymethyl)pyrimidine => 4-Amino-5-hydroxymethyl-2-methylpyrimidine diphosphate. ATP + 4-Amino-2-methyl-5-(phosphooxymethyl)pyrimidine <=> ADP + 4-Amino-5-hydroxymethyl-2-methylpyrimidine diphosphate (R04509, EC 2.7.4.7). Catalysed by hydroxymethylpyrimidine/phosphomethylpyrimidine kinase: thiD (KDC96_15860).
(8) 4-Amino-5-hydroxymethyl-2-methylpyrimidine diphosphate + 2-(2-Carboxy-4-methylthiazol-5-yl)ethyl phosphate => Thiamin monophosphate. 4-Amino-5-hydroxymethyl-2-methylpyrimidine diphosphate + 2-(2-Carboxy-4-methylthiazol-5-yl)ethyl phosphate <=> Thiamin monophosphate + Diphosphate + CO2 (R10712, EC 2.5.1.3). Catalysed by thiamine-phosphate pyrophosphorylase: KDC96_11805.
(9) Thiamin monophosphate => Thiamin diphosphate. ATP + Thiamin monophosphate <=> ADP + Thiamin diphosphate (R00617, EC 2.7.4.16). Catalysed by thiamine-monophosphate kinase: thiL (KDC96_08040).

Pyridoxal phosphate biosynthesis, erythrose-4P => pyridoxal-P (module M00124, partly present)
(1) D-Erythrose 4-phosphate <=> 4-Phospho-D-erythronate. Reaction R01825. No gene is listed for this step.
(2) 4-Phospho-D-erythronate <=> 2-Oxo-3-hydroxy-4-phosphobutanoate. Reaction R04210. No gene is listed for this step.
(3) 2-Oxo-3-hydroxy-4-phosphobutanoate <=> O-Phospho-4-hydroxy-L-threonine. O-Phospho-4-hydroxy-L-threonine + 2-Oxoglutarate <=> 2-Oxo-3-hydroxy-4-phosphobutanoate + L-Glutamate (R05085, EC 2.6.1.52). Catalysed by phosphoserine aminotransferase: KDC96_08620.
(4) O-Phospho-4-hydroxy-L-threonine => 2-Amino-3-oxo-4-phosphonooxybutyrate. O-Phospho-4-hydroxy-L-threonine + NAD+ <=> 2-Amino-3-oxo-4-phosphonooxybutyrate + NADH + H+ (R05681, EC 1.1.1.262). Catalysed by 4-hydroxythreonine-4-phosphate dehydrogenase: pdxA (KDC96_02120).
(5) 2-Amino-3-oxo-4-phosphonooxybutyrate => 3-Amino-2-oxopropyl phosphate. 2-Amino-3-oxo-4-phosphonooxybutyrate <=> 3-Amino-2-oxopropyl phosphate + CO2 (R07406, EC 1.1.1.262). Catalysed by 4-hydroxythreonine-4-phosphate dehydrogenase: pdxA.
(6) 3-Amino-2-oxopropyl phosphate => Pyridoxine phosphate. 3-Amino-2-oxopropyl phosphate + 1-Deoxy-D-xylulose 5-phosphate <=> Pyridoxine phosphate + Orthophosphate + 2 H2O (R05838, EC 2.6.99.2). Catalysed by pyridoxine 5-phosphate synthase: KDC96_07905.
(7) Pyridoxine phosphate => Pyridoxal phosphate. Pyridoxine phosphate + Oxygen <=> Hydrogen peroxide + Pyridoxal phosphate (R00278, EC 1.4.3.5). Catalysed by pyridoxamine 5'-phosphate oxidase: pdxH (KDC96_06845), KDC96_07615, pdxH (KDC96_13455).

C1-unit interconversion, prokaryotes (module M00140, partly present)
(1) Tetrahydrofolate => 5,10-Methylenetetrahydrofolate. 5,10-Methylenetetrahydrofolate + Glycine + H2O <=> Tetrahydrofolate + L-Serine (R00945, EC 2.1.2.1). Catalysed by glycine hydroxymethyltransferase: KDC96_05390.
(2) 5,10-Methylenetetrahydrofolate <=> 5,10-Methenyltetrahydrofolate. 5,10-Methylenetetrahydrofolate + NADP+ <=> 5,10-Methenyltetrahydrofolate + NADPH (R01220, EC 1.5.1.5). Catalysed by methylenetetrahydrofolate dehydrogenase (NADP+) / methenyltetrahydrofolate cyclohydrolase: folD (KDC96_11480).
(3) 5,10-Methenyltetrahydrofolate <=> 10-Formyltetrahydrofolate. 5,10-Methenyltetrahydrofolate + H2O <=> 10-Formyltetrahydrofolate + H+ (R01655, EC 3.5.4.9). Catalysed by methylenetetrahydrofolate dehydrogenase (NADP+) / methenyltetrahydrofolate cyclohydrolase: folD.
(4) 10-Formyltetrahydrofolate => Tetrahydrofolate. Reaction R00943. No gene is listed for this step.

Pantothenate biosynthesis, valine/L-aspartate => pantothenate (module M00119, partly present)
(1) L-Valine <=> 3-Methyl-2-oxobutanoic acid. L-Valine + 2-Oxoglutarate <=> 3-Methyl-2-oxobutanoic acid + L-Glutamate (R01214, EC 2.6.1.42). Catalysed by branched-chain amino acid aminotransferase: KDC96_02685, KDC96_04780.
(2) 3-Methyl-2-oxobutanoic acid => 2-Dehydropantoate. 5,10-Methylenetetrahydrofolate + 3-Methyl-2-oxobutanoic acid + H2O <=> Tetrahydrofolate + 2-Dehydropantoate (R01226, EC 2.1.2.11). Catalysed by 3-methyl-2-oxobutanoate hydroxymethyltransferase: panB (KDC96_05680).
(3) 2-Dehydropantoate => (R)-Pantoate. Reaction R02472. No gene is listed for this step.
(4) New starting compound: L-Aspartate => beta-Alanine. Reaction R00489. No gene is listed for this step.
(5) (R)-Pantoate + beta-Alanine => Pantothenate. ATP + (R)-Pantoate + beta-Alanine <=> AMP + Diphosphate + Pantothenate (R02473, EC 6.3.2.1). Catalysed by pantoate--beta-alanine ligase: panC (KDC96_13960).

Further reactions
- Hydrogenobyrinate a,c diamide => Cob(II)yrinate a,c diamide. Hydrogenobyrinate a,c diamide + Cobalt ion + ATP + H2O <=> Cob(II)yrinate a,c diamide + Orthophosphate + ADP + H+ (R05227, EC 6.6.1.2). Catalysed by cobaltochelatase CobS: cobS (KDC96_07970); cobaltochelatase CobT: cobT (KDC96_02340).
- Demethylmenaquinol => Menaquinol. Demethylmenaquinol + S-Adenosyl-L-methionine <=> Menaquinol + S-Adenosyl-L-homocysteine (R09736, EC 2.1.1.163). Catalysed by demethylmenaquinone methyltransferase / 2-methoxy-6-polyprenyl-1,4-benzoquinol methylase: KDC96_15520.
- Cob(II)yrinate a,c diamide => Adenosyl cobyrinate a,c diamide. 2 ATP + 2 Cob(II)yrinate a,c diamide + [Reduced NADPH---hemoprotein reductase] <=> 2 Triphosphate + 2 Adenosyl cobyrinate a,c diamide + [Oxidized NADPH---hemoprotein reductase] (R12184, EC 2.5.1.17). Catalysed by cob(I)alamin adenosyltransferase: KDC96_14360.
- Coproporphyrin III => Fe-coproporphyrin III. Fe-coproporphyrin III + 2 H+ <=> Coproporphyrin III + Fe2+ (R11329, EC 4.99.1.9). Catalysed by protoporphyrin/coproporphyrin ferrochelatase: KDC96_10555.
- D-Fructose 6-phosphate => D-Mannose 6-phosphate. D-Mannose 6-phosphate <=> D-Fructose 6-phosphate (R00772, EC 5.3.1.8). Catalysed by mannose-6-phosphate isomerase: KDC96_10460.
- Glycine => 5-Aminolevulinate. Succinyl-CoA + Glycine <=> 5-Aminolevulinate + CoA + CO2 (R00830, EC 2.3.1.37). Catalysed by 5-aminolevulinate synthase: hemA (KDC96_00875), hemA (KDC96_06270).
- D-Glucose 1-phosphate => UDP-glucose. UTP + D-Glucose 1-phosphate <=> Diphosphate + UDP-glucose (R00289, EC 2.7.7.9). Catalysed by UTP--glucose-1-phosphate uridylyltransferase: KDC96_12165.
- UDP-glucose => UDP-glucuronate. UDP-glucose + H2O + 2 NAD+ <=> UDP-glucuronate + 2 NADH + 2 H+ (R00286, EC 1.1.1.22). Catalysed by UDPglucose 6-dehydrogenase: KDC96_09390.
- Thiamin monophosphate => Thiamine. Thiamin monophosphate + H2O <=> Thiamine + Orthophosphate (R02135, EC 3.1.3.1). Catalysed by alkaline phosphatase: KDC96_11915.
- Chorismate => 4-Amino-4-deoxychorismate. Chorismate + L-Glutamine <=> 4-Amino-4-deoxychorismate + L-Glutamate (R01716, EC 2.6.1.85). Catalysed by para-aminobenzoate synthetase / 4-amino-4-deoxychorismate lyase: pabB (KDC96_11890).
- 4-Amino-4-deoxychorismate => 4-Aminobenzoate. 4-Amino-4-deoxychorismate <=> 4-Aminobenzoate + Pyruvate (R05553, EC 4.1.3.38). Catalysed by para-aminobenzoate synthetase / 4-amino-4-deoxychorismate lyase: pabB.
- Heme => Heme O. Heme + H2O + trans,trans-Farnesyl diphosphate <=> Heme O + Diphosphate (R07411, EC 2.5.1.141). Catalysed by heme o synthase: KDC96_07885.
- Heme O => Heme A. Heme O + H2O + 2 Acceptor <=> Heme A + 2 Reduced acceptor (R07412, EC 1.17.99.9). Catalysed by heme a synthase: KDC96_12815.
- GTP => 7,8-Dihydroneopterin 3'-triphosphate. GTP + H2O <=> 7,8-Dihydroneopterin 3'-triphosphate + Formate (R00424, EC 3.5.4.16). Catalysed by GTP cyclohydrolase IA: folE.
- 4-Methyl-5-(2-phosphooxyethyl)thiazole + 4-Amino-5-hydroxymethyl-2-methylpyrimidine diphosphate => Thiamin monophosphate. 4-Amino-5-hydroxymethyl-2-methylpyrimidine diphosphate + 4-Methyl-5-(2-phosphooxyethyl)thiazole <=> Diphosphate + Thiamin monophosphate (R03223, EC 2.5.1.3). Catalysed by thiamine-phosphate pyrophosphorylase: KDC96_11805.
- NAD+ => NADP+. ATP + NAD+ <=> ADP + NADP+ (R00104, EC 2.7.1.23). Catalysed by NAD+ kinase: KDC96_05945.
- Dihydrofolate <=> Folate. Dihydrofolate + NAD+ <=> Folate + NADH + H+ (R02235, EC 1.5.1.3). Catalysed by dihydrofolate reductase: KDC96_13585.
- Folate => Tetrahydrofolate. Tetrahydrofolate + 2 NAD+ <=> Folate + 2 NADH + 2 H+ (R00937, EC 1.5.1.3). Catalysed by dihydrofolate reductase: KDC96_13585.
- Tetrahydrofolate <=> THF-L-glutamate. ATP + Tetrahydrofolate + L-Glutamate <=> ADP + Orthophosphate + THF-L-glutamate (R00942, EC 6.3.2.17). Catalysed by dihydrofolate synthase / folylpolyglutamate synthase: KDC96_03430.
- Folate => Tetrahydrofolate. Tetrahydrofolate + 2 NADP+ <=> Folate + 2 NADPH + 2 H+ (R00940, EC 1.5.1.3). Catalysed by dihydrofolate reductase: KDC96_13585.
- Dihydrofolate <=> Folate. Dihydrofolate + NADP+ <=> Folate + NADPH + H+ (R02236, EC 1.5.1.3). Catalysed by dihydrofolate reductase: KDC96_13585.
- UDP-glucuronate <=> UDP-D-galacturonate (R01385, EC 5.1.3.6). Catalysed by UDP-glucuronate 4-epimerase: KDC96_13235.
- 4-Amino-5-hydroxymethyl-2-methylpyrimidine => 4-Amino-2-methyl-5-(phosphooxymethyl)pyrimidine. ATP + 4-Amino-5-hydroxymethyl-2-methylpyrimidine <=> ADP + 4-Amino-2-methyl-5-(phosphooxymethyl)pyrimidine (R03471, EC 2.7.1.49). Catalysed by hydroxymethylpyrimidine/phosphomethylpyrimidine kinase: thiD.
- Enzyme N6-(dihydrolipoyl)lysine <=> Enzyme N6-(lipoyl)lysine. Enzyme N6-(dihydrolipoyl)lysine + NAD+ <=> Enzyme N6-(lipoyl)lysine + NADH + H+ (R07618, EC 1.8.1.4). Catalysed by dihydrolipoyl dehydrogenase: lpdA (KDC96_03090).
- L-Methionine => S-Adenosyl-L-methionine. Orthophosphate + Diphosphate + S-Adenosyl-L-methionine <=> ATP + L-Methionine + H2O (R00177, EC 2.5.1.6). Catalysed by S-adenosylmethionine synthetase: metK (KDC96_14490).
- Cob(I)alamin => Cobamide coenzyme. ATP + Cob(I)alamin <=> Triphosphate + Cobamide coenzyme (R01492, EC 2.5.1.17). Catalysed by cob(I)alamin adenosyltransferase: KDC96_14360.
- 3-(4-Hydroxyphenyl)pyruvate => Homogentisate. 3-(4-Hydroxyphenyl)pyruvate + Oxygen <=> Homogentisate + CO2 (R02521, EC 1.13.11.27). Catalysed by 4-hydroxyphenylpyruvate dioxygenase: hppD (KDC96_10235).
- L-Cysteine => [Enzyme]-S-sulfanylcysteine. [Enzyme]-cysteine + L-Cysteine <=> [Enzyme]-S-sulfanylcysteine + L-Alanine (R07460, EC 2.8.1.7). Catalysed by cysteine desulfurase: KDC96_08395, KDC96_08400.
- 7,8-Dihydrobiopterin => Tetrahydrobiopterin. Tetrahydrobiopterin + NADP+ <=> 7,8-Dihydrobiopterin + NADPH + H+ (R11765, EC 1.5.1.3). Catalysed by dihydrofolate reductase: KDC96_13585.
- THF-polyglutamate <=> THF-polyglutamate. ATP + THF-polyglutamate(n) + L-Glutamate <=> ADP + Orthophosphate + THF-polyglutamate(n+1) (R04241, EC 6.3.2.17). Catalysed by dihydrofolate synthase / folylpolyglutamate synthase: KDC96_03430.

Modules complete in this genome
- Tetrahydrofolate biosynthesis, GTP => THF (M00126)
- Adenine ribonucleotide biosynthesis, IMP => ADP,ATP (M00049)
- Pyrimidine ribonucleotide biosynthesis, UMP => UDP/UTP,CDP/CTP (M00052)
- NAD biosynthesis, aspartate => quinolinate => NAD (M00115)
- Glutathione biosynthesis, glutamate => glutathione (M00118)
- Coenzyme A biosynthesis, pantothenate => CoA (M00120)
- Lipoic acid biosynthesis, plants and bacteria, octanoyl-ACP => dihydrolipoyl-E2/H (M00881)
- Molybdenum cofactor biosynthesis, GTP => molybdenum cofactor (M00880)
